6-hydroxymethyl-dihydropterin diphosphate biosynthesis II (Methanocaldococcus) in an organism or community that the file does not name
Subsystem of Generated from BioCyc Pathway/Genome Database (bernardnguyen/RetSynth), a genome-scale metabolic model of an organism or community that the file does not name. It holds 4 reactions and 2 genes.

1. GTP 7,8-8,9-dihydrolase (cyclizing, formate-releasing, diphosphate-releasing) (RXN-10063), EC 3.5.4.39
   GTP + H2O -> 7,8-dihydroneopterin 2',3'-cyclic phosphate + formate + diphosphate + H+  (CCO-CYTOSOL)
   Genes: G-11168

2. 7,8-dihydro-D-neopterin 2',3'-cyclic phosphate phosphodiesterase (RXN-12356), EC 3.1.4.56
   7,8-dihydroneopterin 2',3'-cyclic phosphate + H2O -> H+ + 7,8-dihydroneopterin 3'-phosphate  (CCO-CYTOSOL)
   Genes: MJ0837

3. 7,8-dihydroneopterin 2',3'-cyclic phosphate 2'-phosphodiesterase (RXN-12357), EC 3.1.4.56
   7,8-dihydroneopterin 2',3'-cyclic phosphate + H2O -> H+ + 7,8-dihydroneopterin 2'-phosphate  (CCO-CYTOSOL)
   Genes: MJ0837

4. RXN-12358, EC 3.6.1.-
   7,8-dihydroneopterin 2'-phosphate + H2O -> 7,8-dihydroneopterin + phosphate  (CCO-CYTOSOL)

Genes: G-11168, MJ0837